One subsystem of REL (aakashsur/AG3C), a genome-scale metabolic model of Escherichia coli str. K-12 substr. MG1655: 4 reactions and 4 genes.

1. glyoxalate carboligase, EC 4.1.1.47
   H+ + 2 Glyoxylate => CO2 + 2-Hydroxy-3-oxopropanoate  (cytosol)
   Genes: gcl

2. glycerate kinase, EC 2.7.1.31
   ATP + (R)-Glycerate => H+ + ADP + 3-Phospho-D-glycerate  (cytosol)
   Genes: glxK

3. Glycolate dehydrogenase (NAD), EC 1.1.1.26, 1.1.1.29, 1.1.1.79
   Glyoxylate + H+ + NADH => Glycolate + NAD+  (cytosol)
   Genes: (ghrB) or (ghrA)

4. Glycolate dehydrogenase (NADP), EC 1.1.1.79
   H+ + Glyoxylate + NADPH => Glycolate + NADP+  (cytosol)
   Genes: (ghrA) or (ghrB)

Genes: gcl, glxK, ghrB, ghrA

Subsystem: Glyoxylate Metabolism